A KEGG organism pathway
Organism: Bifidobacterium catenulatum DSM 16992 = JCM 1194 = LMG 11043 (Prokaryotes > Bacteria > Actinomycetota > Bifidobacterium)
The steps and any description are KEGG's general ones. This genome's genes are matched to them by orthology.

## Reaction sequence 1
(1) 5-Phospho-alpha-D-ribose 1-diphosphate + L-Glutamine => 5-Phosphoribosylamine. 5-Phosphoribosylamine + Diphosphate + L-Glutamate <=> L-Glutamine + 5-Phospho-alpha-D-ribose 1-diphosphate + H2O (R01072, EC 2.4.2.14). Catalysed by amidophosphoribosyltransferase: BBCT_0516.
(2) 5-Phosphoribosylamine => 5'-Phosphoribosylglycinamide. ATP + 5-Phosphoribosylamine + Glycine <=> ADP + Orthophosphate + 5'-Phosphoribosylglycinamide (R04144, EC 6.3.4.13). Catalysed by phosphoribosylamine---glycine ligase: BBCT_0514.
(3) 5'-Phosphoribosylglycinamide => 5'-Phosphoribosyl-N-formylglycinamide. Formate + ATP + 5'-Phosphoribosylglycinamide <=> ADP + Orthophosphate + 5'-Phosphoribosyl-N-formylglycinamide (R06974, EC 6.3.1.21). Catalysed by phosphoribosylglycinamide formyltransferase 2: BBCT_0527.
(4) 5'-Phosphoribosyl-N-formylglycinamide => 2-(Formamido)-N1-(5'-phosphoribosyl)acetamidine. ATP + 5'-Phosphoribosyl-N-formylglycinamide + L-Glutamine + H2O <=> ADP + Orthophosphate + 2-(Formamido)-N1-(5'-phosphoribosyl)acetamidine + L-Glutamate (R04463, EC 6.3.5.3). Catalysed by phosphoribosylformylglycinamidine synthase: BBCT_0525.
(5) 2-(Formamido)-N1-(5'-phosphoribosyl)acetamidine => Aminoimidazole ribotide. ATP + 2-(Formamido)-N1-(5'-phosphoribosyl)acetamidine <=> ADP + Orthophosphate + Aminoimidazole ribotide (R04208, EC 6.3.3.1). Catalysed by phosphoribosylformylglycinamidine cyclo-ligase: BBCT_0515.
(6) Aminoimidazole ribotide => 5-Carboxyamino-1-(5-phospho-D-ribosyl)imidazole. ATP + Aminoimidazole ribotide + HCO3- <=> ADP + Orthophosphate + 5-Carboxyamino-1-(5-phospho-D-ribosyl)imidazole (R07404, EC 6.3.4.18). Catalysed by 5-(carboxyamino)imidazole ribonucleotide synthase: BBCT_0511.
(7) 5-Carboxyamino-1-(5-phospho-D-ribosyl)imidazole <=> 1-(5-Phospho-D-ribosyl)-5-amino-4-imidazolecarboxylate (R07405, EC 5.4.99.18). Catalysed by 5-(carboxyamino)imidazole ribonucleotide mutase: BBCT_0510.
(8) 1-(5-Phospho-D-ribosyl)-5-amino-4-imidazolecarboxylate <=> 1-(5'-Phosphoribosyl)-5-amino-4-(N-succinocarboxamide)-imidazole. ATP + 1-(5-Phospho-D-ribosyl)-5-amino-4-imidazolecarboxylate + L-Aspartate <=> ADP + Orthophosphate + 1-(5'-Phosphoribosyl)-5-amino-4-(N-succinocarboxamide)-imidazole (R04591, EC 6.3.2.6). Catalysed by phosphoribosylaminoimidazole-succinocarboxamide synthase: BBCT_0526.
(9) 1-(5'-Phosphoribosyl)-5-amino-4-(N-succinocarboxamide)-imidazole <=> 1-(5'-Phosphoribosyl)-5-amino-4-imidazolecarboxamide. 1-(5'-Phosphoribosyl)-5-amino-4-(N-succinocarboxamide)-imidazole <=> Fumarate + 1-(5'-Phosphoribosyl)-5-amino-4-imidazolecarboxamide (R04559, EC 4.3.2.2). Catalysed by adenylosuccinate lyase: BBCT_0557.
(10) 1-(5'-Phosphoribosyl)-5-amino-4-imidazolecarboxamide => 1-(5'-Phosphoribosyl)-5-formamido-4-imidazolecarboxamide. 10-Formyltetrahydrofolate + 1-(5'-Phosphoribosyl)-5-amino-4-imidazolecarboxamide <=> Tetrahydrofolate + 1-(5'-Phosphoribosyl)-5-formamido-4-imidazolecarboxamide (R04560, EC 2.1.2.3). Catalysed by phosphoribosylaminoimidazolecarboxamide formyltransferase / IMP cyclohydrolase: BBCT_0963.
(11) 1-(5'-Phosphoribosyl)-5-formamido-4-imidazolecarboxamide <=> IMP. IMP + H2O <=> 1-(5'-Phosphoribosyl)-5-formamido-4-imidazolecarboxamide (R01127, EC 3.5.4.10). Catalysed by phosphoribosylaminoimidazolecarboxamide formyltransferase / IMP cyclohydrolase: BBCT_0963.

## Reaction sequence 2 (genes listed for only part of it)
(1) IMP => Xanthosine 5'-phosphate. IMP + NAD+ + H2O <=> Xanthosine 5'-phosphate + NADH + H+ (R01130, EC 1.1.1.205). Catalysed by IMP dehydrogenase: BBCT_0431, BBCT_0885.
(2) Xanthosine 5'-phosphate => GMP. ATP + Xanthosine 5'-phosphate + Ammonia <=> AMP + Diphosphate + GMP (R01230, EC 6.3.5.2). Catalysed by GMP synthase (glutamine-hydrolysing): BBCT_0731, BBCT_0193. Alternatively: ATP + Xanthosine 5'-phosphate + L-Glutamine + H2O <=> AMP + Diphosphate + GMP + L-Glutamate (R01231, EC 6.3.5.2). Catalysed by GMP synthase (glutamine-hydrolysing): BBCT_0731, BBCT_0193.
(3) GMP <=> GDP. ATP + GMP <=> ADP + GDP (R00332, EC 2.7.4.8). Catalysed by guanylate kinase: BBCT_0540.
(4) GDP <=> GTP. Reaction R00330. No gene is listed for this step.

## Reaction sequence 3 (genes listed for only part of it)
(1) AMP => IMP. Reaction R00181. No gene is listed for this step.
(2) IMP => Inosine. IMP + H2O <=> Inosine + Orthophosphate (R01126, EC 3.1.3.5). Catalysed by 5'-nucleotidase: BBCT_1700.
(3) From the substrate of step 1: AMP => Adenosine. AMP + H2O <=> Adenosine + Orthophosphate (R00183, EC 3.1.3.5). Catalysed by 5'-nucleotidase: BBCT_1700.
(4) Adenosine => Inosine. Adenosine + H2O <=> Inosine + Ammonia (R01560, EC 3.5.4.4). Catalysed by purine-nucleoside/S-methyl-5'-thioadenosine phosphorylase / adenosine deaminase: BBCT_0249.
(5) Inosine <=> Hypoxanthine. Inosine + Orthophosphate <=> Hypoxanthine + alpha-D-Ribose 1-phosphate (R01863, EC 2.4.2.1). Catalysed by purine-nucleoside/S-methyl-5'-thioadenosine phosphorylase / adenosine deaminase: BBCT_0249.
(6) Hypoxanthine => Xanthine. Reaction R01768 or R01769. No gene is listed for this step.
(7) Xanthine => Urate. Reaction R02103 or R02107. No gene is listed for this step.

## Reaction sequence 4 (genes listed for only part of it)
(1) IMP => N6-(1,2-Dicarboxyethyl)-AMP. GTP + IMP + L-Aspartate <=> GDP + Orthophosphate + N6-(1,2-Dicarboxyethyl)-AMP (R01135, EC 6.3.4.4). Catalysed by adenylosuccinate synthase: BBCT_0053.
(2) N6-(1,2-Dicarboxyethyl)-AMP => AMP. N6-(1,2-Dicarboxyethyl)-AMP <=> Fumarate + AMP (R01083, EC 4.3.2.2). Catalysed by adenylosuccinate lyase: BBCT_0557.
(3) AMP <=> ADP. ATP + AMP <=> 2 ADP (R00127, EC 2.7.4.3). Catalysed by adenylate kinase: BBCT_0330.
(4) ADP <=> ATP. Reaction R00331. No gene is listed for this step.

## Reaction sequence 5 (genes listed for only part of it)
(1) GMP => Guanosine. GMP + H2O <=> Guanosine + Orthophosphate (R01227, EC 3.1.3.5). Catalysed by 5'-nucleotidase: BBCT_1700.
(2) Guanosine <=> Guanine. Guanosine + Orthophosphate <=> Guanine + alpha-D-Ribose 1-phosphate (R02147, EC 2.4.2.1). Catalysed by purine-nucleoside/S-methyl-5'-thioadenosine phosphorylase / adenosine deaminase: BBCT_0249.
(3) Guanine => Xanthine. Reaction R01676. No gene is listed for this step.
(4) Xanthine => Urate. Reaction R02103 or R02107. No gene is listed for this step.

## Further reactions
D-Ribose 5-phosphate => 5-Phospho-alpha-D-ribose 1-diphosphate. ATP + D-Ribose 5-phosphate <=> AMP + 5-Phospho-alpha-D-ribose 1-diphosphate (R01049, EC 2.7.6.1). Catalysed by ribose-phosphate pyrophosphokinase: BBCT_0998, BBCT_1535.
1-(5'-Phosphoribosyl)-5-amino-4-imidazolecarboxamide <=> 5-Amino-4-imidazolecarboxyamide. 1-(5'-Phosphoribosyl)-5-amino-4-imidazolecarboxamide + Diphosphate <=> 5-Amino-4-imidazolecarboxyamide + 5-Phospho-alpha-D-ribose 1-diphosphate (R04378, EC 2.4.2.7). Catalysed by adenine phosphoribosyltransferase: BBCT_0967.
Hypoxanthine => IMP. IMP + Diphosphate <=> Hypoxanthine + 5-Phospho-alpha-D-ribose 1-diphosphate (R01132, EC 2.4.2.8). Catalysed by hypoxanthine phosphoribosyltransferase: BBCT_0389.
dAMP <=> dADP. ATP + dAMP <=> ADP + dADP (R01547, EC 2.7.4.3). Catalysed by adenylate kinase: BBCT_0330.
dAMP <=> Deoxyadenosine. dAMP + H2O <=> Deoxyadenosine + Orthophosphate (R02088, EC 3.1.3.5). Catalysed by 5'-nucleotidase: BBCT_1700.
AMP <=> Adenine. AMP + Diphosphate <=> Adenine + 5-Phospho-alpha-D-ribose 1-diphosphate (R00190, EC 2.4.2.7). Catalysed by adenine phosphoribosyltransferase: BBCT_0967.
Adenosine <=> Adenine. Adenosine + Orthophosphate <=> Adenine + alpha-D-Ribose 1-phosphate (R01561, EC 2.4.2.1). Catalysed by purine-nucleoside/S-methyl-5'-thioadenosine phosphorylase / adenosine deaminase: BBCT_0249.
Xanthine => Xanthosine 5'-phosphate. Xanthosine 5'-phosphate + Diphosphate <=> Xanthine + 5-Phospho-alpha-D-ribose 1-diphosphate (R02142, EC 2.4.2.22, 2.4.2.8). Catalysed by hypoxanthine phosphoribosyltransferase: BBCT_0389; xanthine phosphoribosyltransferase: BBCT_0737.
Xanthosine 5'-phosphate => Xanthosine. Xanthosine 5'-phosphate + H2O <=> Xanthosine + Orthophosphate (R02719, EC 3.1.3.5). Catalysed by 5'-nucleotidase: BBCT_1700.
ADP => dADP. dADP + Thioredoxin disulfide + H2O <=> Thioredoxin + ADP (R02017, EC 1.17.4.1). Catalysed by ribonucleoside-diphosphate reductase alpha chain: BBCT_0781; ribonucleoside-diphosphate reductase beta chain: BBCT_0782.
ATP => 3',5'-Cyclic AMP. ATP <=> 3',5'-Cyclic AMP + Diphosphate (R00089, EC 4.6.1.1). Catalysed by adenylate cyclase: BBCT_1465.
ATP => dATP. ATP + Formate <=> dATP + CO2 + H2O (R11634, EC 1.1.98.6). Catalysed by ribonucleoside-triphosphate reductase (formate): BBCT_1316.
Guanine => GMP. GMP + Diphosphate <=> Guanine + 5-Phospho-alpha-D-ribose 1-diphosphate (R01229, EC 2.4.2.22, 2.4.2.8). Catalysed by hypoxanthine phosphoribosyltransferase: BBCT_0389; xanthine phosphoribosyltransferase: BBCT_0737.
GDP => dGDP. dGDP + Thioredoxin disulfide + H2O <=> GDP + Thioredoxin (R02019, EC 1.17.4.1). Catalysed by ribonucleoside-diphosphate reductase alpha chain: BBCT_0781; ribonucleoside-diphosphate reductase beta chain: BBCT_0782.
dGTP => dGMP. dGTP + H2O <=> dGMP + Diphosphate (R01855, EC 3.6.1.-). Catalysed by XTP/dITP diphosphohydrolase: BBCT_0208.
dGMP <=> Deoxyguanosine. dGMP + H2O <=> Deoxyguanosine + Orthophosphate (R01968, EC 3.1.3.5). Catalysed by 5'-nucleotidase: BBCT_1700.
dGMP <=> dGDP. ATP + dGMP <=> ADP + dGDP (R02090, EC 2.7.4.8). Catalysed by guanylate kinase: BBCT_0540.
N6-Succino-2-amino-2'-deoxyadenylate => dZMP. N6-Succino-2-amino-2'-deoxyadenylate <=> dZMP + Fumarate (R12851, EC 4.3.2.2). Catalysed by adenylosuccinate lyase: BBCT_0557.
dZMP => dZDP. dZMP + ATP <=> dZDP + ADP (R12852, EC 2.7.4.8). Catalysed by guanylate kinase: BBCT_0540.
GTP => Guanosine 3'-diphosphate 5'-triphosphate. ATP + GTP <=> AMP + Guanosine 3'-diphosphate 5'-triphosphate (R00429, EC 2.7.6.5). Catalysed by GTP diphosphokinase / guanosine-3',5'-bis(diphosphate) 3'-diphosphatase: BBCT_1115; GTP pyrophosphokinase: BBCT_1150.
Guanosine 3'-diphosphate 5'-triphosphate <=> Guanosine 3',5'-bis(diphosphate). Guanosine 3'-diphosphate 5'-triphosphate + H2O <=> Guanosine 3',5'-bis(diphosphate) + Orthophosphate (R03409, EC 3.6.1.11, 3.6.1.40). Catalysed by exopolyphosphatase / guanosine-5'-triphosphate,3'-diphosphate pyrophosphatase: BBCT_1322, BBCT_0673.
Guanosine 3',5'-bis(diphosphate) <=> GDP. Guanosine 3',5'-bis(diphosphate) + H2O <=> GDP + Diphosphate (R00336, EC 3.1.7.2). Catalysed by GTP diphosphokinase / guanosine-3',5'-bis(diphosphate) 3'-diphosphatase: BBCT_1115.
GTP => 3',5'-Cyclic GMP. GTP <=> 3',5'-Cyclic GMP + Diphosphate (R00434, EC 4.6.1.1). Catalysed by adenylate cyclase: BBCT_1465.
GTP => dGTP. GTP + Formate <=> dGTP + CO2 + H2O (R11633, EC 1.1.98.6). Catalysed by ribonucleoside-triphosphate reductase (formate): BBCT_1316.
ITP => IMP. ITP + H2O <=> IMP + Diphosphate (R00720, EC 3.6.1.66). Catalysed by XTP/dITP diphosphohydrolase: BBCT_0208.
ADP-ribose => D-Ribose 5-phosphate. ADP-ribose + H2O <=> AMP + D-Ribose 5-phosphate (R01054, EC 3.6.1.13, 3.6.1.-). Catalysed by ADP-ribose diphosphatase: BBCT_0710.
alpha-D-Ribose 1-phosphate <=> D-Ribose 5-phosphate (R01057, EC 5.4.2.2). Catalysed by phosphoglucomutase: BBCT_0349.
XTP => Xanthosine 5'-phosphate. XTP + H2O <=> Xanthosine 5'-phosphate + Diphosphate (R02720, EC 3.6.1.66). Catalysed by XTP/dITP diphosphohydrolase: BBCT_0208.
dITP => 2'-Deoxyinosine 5'-phosphate. dITP + H2O <=> 2'-Deoxyinosine 5'-phosphate + Diphosphate (R03531, EC 3.6.1.66). Catalysed by XTP/dITP diphosphohydrolase: BBCT_0208.

## Compounds on the reference map, across all species
ATP; ADP; CO2; Ammonia; AMP; GDP; Glycine; DNA; GTP; RNA; Glyoxylate; 3'-Phosphoadenylyl sulfate; Adenosine 3',5'-bisphosphate; Sulfate; L-Glutamine; ITP; Urea; IDP; D-Ribose 5-phosphate; 5-Phospho-alpha-D-ribose 1-diphosphate; IMP; dATP; GMP; Adenine; Carbamoyl phosphate; dADP; Oxalate; Adenosine; Adenylyl sulfate; Guanine; Hypoxanthine; dGTP; HCO3-; Inosine; ADP-ribose; Deoxyguanosine; dAMP; dGDP; dGMP; Urate; Xanthine; Guanosine; Allantoate; Deoxyadenosine; 3',5'-Cyclic AMP; (S)-Ureidoglycolate; alpha-D-Ribose 1-phosphate; Xanthosine 5'-phosphate; XTP; Oxalureate; 3',5'-Cyclic GMP; Guanosine 3',5'-bis(diphosphate); P1,P4-Bis(5'-adenosyl)tetraphosphate; P1,P4-Bis(5'-guanosyl) tetraphosphate; dIDP; dITP; 3'-AMP; Oxamate; Xanthosine; (S)-Ureidoglycine; (R)(-)-Allantoin; (S)-Allantoin; 2',3'-Cyclic AMP; N-Formiminoglycine; 5-Phosphoribosylamine; Aminoimidazole ribotide; Adenosine tetraphosphate; Inosine 5'-tetraphosphate; N6-(1,2-Dicarboxyethyl)-AMP; 5'-Phosphoribosylglycinamide; 5-Amino-4-imidazolecarboxyamide; 5'-Phosphoribosyl-N-formylglycinamide; P1,P4-Bis(5'-xanthosyl) tetraphosphate; Guanosine 3'-diphosphate 5'-triphosphate; 2-(Formamido)-N1-(5'-phosphoribosyl)acetamidine; 1-(5'-Phosphoribosyl)-5-amino-4-imidazolecarboxamide; 1-(5'-Phosphoribosyl)-5-formamido-4-imidazolecarboxamide; 1-(5-Phospho-D-ribosyl)-5-amino-4-imidazolecarboxylate; 1-(5'-Phosphoribosyl)-5-amino-4-(N-succinocarboxamide)-imidazole; 5-Aminoimidazole; Deoxyinosine; Urate-3-ribonucleoside; 5-Ureido-4-imidazole carboxylate; 5-Amino-4-imidazole carboxylate; Acetyl adenylate; Guanosine 3'-phosphate; 2',3'-Cyclic GMP; Imidazolone; 2'-Deoxyinosine 5'-phosphate; P1,P3-Bis(5'-adenosyl) triphosphate; 5'-Benzoylphosphoadenosine; 5'-Butyrylphosphoinosine; 5-Hydroxyisourate; 5-Hydroxy-2-oxo-4-ureido-2,5-dihydro-1H-imidazole-5-carboxylate; 5-Carboxyamino-1-(5-phospho-D-ribosyl)imidazole; N6-Succino-2-amino-2'-deoxyadenylate; dZMP; dZDP; dZTP; 8-Hydroxyadenine; 2,8-Dihydroxyadenine

Name of this pathway: Purine metabolism - Bifidobacterium catenulatum DSM 16992 = JCM 1194 = LMG 11043
KEGG pathway bcat00230
Class: Metabolism > Nucleotide metabolism

## Modules complete in this genome
De novo purine biosynthesis, PRPP + glutamine => IMP (M00048)
PRPP biosynthesis, ribose-5P => PRPP (M00005)

## Related pathways
Pentose phosphate pathway; Arginine biosynthesis; Alanine, aspartate and glutamate metabolism; Glycine, serine and threonine metabolism; Histidine metabolism; Glyoxylate and dicarboxylate metabolism; Thiamine metabolism; Riboflavin metabolism; Folate biosynthesis
